Gut microbiome atlas model msp_0527: Metabolism of xenobiotics by cytochrome P450
Organism: [Clostridium] sp. CAG:307 (metagenomic species pangenome msp_0527)
19 reactions.
The model file names no subsystems; reactions are grouped by the subsystem or pathway that their identifiers have in BiGG, VMH, KEGG or MetaCyc, so a group may be only a fragment of its pathway.

reaction | equation | compartment | EC | gene rule | PMID
rxn04894: 2,2-Dichloroacetaldehyde:glutathione R-transferase | S-(2,2-Dichloro-1-hydroxy)ethyl glutathione → GSH + 2,2-Dichloroacetaldehyde | cytosol | 2.5.1.18 | - | -
rxn04809: RX:glutathione R-transferase | GSH + (1R,2S)-Naphthalene epoxide → (1R)-Hydroxy-(2R)-glutathionyl-1,2-dihydronaphthalene | cytosol | 2.5.1.18 | - | -
rxn04810: RX:glutathione R-transferase | GSH + (1S,2R)-Naphthalene epoxide → (1R)-Glutathionyl-(2R)-hydroxy-1,2-dihydronaphthalene | cytosol | 2.5.1.18 | - | -
rxn04811: RX:glutathione R-transferase | GSH + (1S,2R)-Naphthalene epoxide → (1S)-Hydroxy-(2S)-glutathionyl-1,2-dihydronaphthalene | cytosol | 2.5.1.18 | - | -
rxn04830: 1-Nitronaphthalene-7,8-oxide:glutathione R-transferase | GSH + 1-Nitronaphthalene-7,8-oxide → 1-Nitro-7-hydroxy-8-glutathionyl-7,8-dihydronaphthalene | cytosol | 2.5.1.18 | - | -
rxn04831: 1-Nitronaphthalene-7,8-oxide:glutathione R-transferase | GSH + 1-Nitronaphthalene-7,8-oxide → 1-Nitro-7-glutathionyl-8-hydroxy-7,8-dihydronaphthalene | cytosol | 2.5.1.18 | - | -
rxn04832: 1-Nitronaphthalene-5,6-oxide:glutathione R-transferase | GSH + 1-Nitronaphthalene-5,6-oxide → 1-Nitro-5-hydroxy-6-glutathionyl-5,6-dihydronaphthalene | cytosol | 2.5.1.18 | - | -
rxn04833: 1-Nitronaphthalene-5,6-oxide:glutathione R-transferase | GSH + 1-Nitronaphthalene-5,6-oxide → 1-Nitro-5-glutathionyl-6-hydroxy-5,6-dihydronaphthalene | cytosol | 2.5.1.18 | - | -
rxn04872: Bromobenzene-3,4-oxide:glutathione R-transferase | GSH + Bromobenzene-3,4-oxide ⇌ 3,4-Dihydro-3-hydroxy-4-S-glutathionyl bromobenzene | cytosol | 2.5.1.18 | - | -
rxn04873: Bromobenzene-2,3-oxide:glutathione R-transferase | GSH + Bromobenzene-2,3-oxide ⇌ 2,3-Dihydro-2-S-glutathionyl-3-hydroxy bromobenzene | cytosol | 2.5.1.18 | - | -
rxn04886: Benzo[a]pyrene-4,5-oxide:glutathione R-transferase | GSH + Benzo[a]pyrene-4,5-oxide → 4,5-Dihydro-4-hydroxy-5-S-glutathionyl-benzo[a]pyrene | cytosol | 2.5.1.18 | - | -
rxn04887: Benzo[a]pyrene-7,8-diol:glutathione R-transferase | GSH + Benzo[a]pyrene-7,8-diol ⇌ H2O + 7,8-Dihydro-7-hydroxy-8-S-glutathionyl-benzo[a]pyrene | cytosol | 2.5.1.18 | - | -
rxn04895: 1,1-Dichloroethylene epoxide:glutathione R-transferase | GSH + 2,2-Dichlorooxirane ⇌ H+ + Cl- + 2-(S-Glutathionyl)acetyl chloride | cytosol | 2.5.1.18 | - | -
rxn04896: Chloroacetyl chloride:glutathione R-transferase | GSH + Chloroacetyl chloride ⇌ H+ + Cl- + S-(2-Chloroacetyl)glutathione | cytosol | 2.5.1.18 | - | -
rxn04903: Trichloroethene:glutathione R-transferase | GSH + TCE ⇌ H+ + Cl- + DCVG | cytosol | 2.5.1.18 | - | -
rxn07181: 2-(S-Glutathionyl)acetyl chloride:glutathione R-transferase | GSH + 2-(S-Glutathionyl)acetyl chloride ⇌ H+ + Cl- + 2-(S-Glutathionyl)acetyl glutathione | cytosol | 2.5.1.18 | - | -
rxn04916: 1,2-Dibromoethane:glutathione R-transferase | GSH + 1,2-Dibromoethane ⇌ H+ + 2 HBr + Glutathione episulfonium ion | cytosol | 2.5.1.18 | - | -
rxn04919: 2-Bromoacetaldehyde:glutathione R-transferase | GSH + 2-Bromoacetaldehyde ⇌ H+ + HBr + S-(Formylmethyl)glutathione | cytosol | 2.5.1.18 | - | -
rxn04907: Chloral:NAD(P)+ oxidoreductase | NAD + Chloral hydrate → NADH + 2 H+ + Trichloroacetate | cytosol | 1.2.1.5 | - | -